AGORA2 Lachnoclostridium nov ERR1022305: genome-scale metabolic model of Lachnoclostridium nov ERR1022305 (version 2.01)
AGORA2 reconstructs the metabolism of human-associated microbes: drafts from KBase/ModelSEED refined with the DEMETER pipeline (Heinken et al. 2023, PMID 36658342).

The model has 1050 reactions, 991 metabolites and 688 genes. Metabolites by compartment: cytoplasm 875, extracellular 116.
Reactions are grouped by the subsystem they have in other AGORA2 strains.

Subsystems (reactions, genes):
- Glycerophospholipid metabolism: 157, 20
- Exchange/demand reaction: 126, 113
- Transport, extracellular: 123, 100
- Fatty acid synthesis: 85, 5
- Cell wall biosynthesis: 42, 19
- Nucleotide interconversion: 42, 27
- Glycolysis/gluconeogenesis: 32, 37
- Valine, leucine, and isoleucine metabolism: 24, 20
- Vitamin B12 metabolism: 24, 14
- Pyruvate metabolism: 20, 27
- Folate metabolism: 20, 14
- Peptide metabolism: 18, 3
- Pentose phosphate pathway: 17, 32
- Arginine and proline metabolism: 16, 22
- NAD metabolism: 16, 11
- Terpenoid backbone biosynthesis: 14, 9
- Ubiquinone and other terpenoid-quinone biosynthesis: 13, 0
- Aminosugar metabolism: 12, 12
- Methionine and cysteine metabolism: 12, 15
- Glycine, serine, alanine, and threonine metabolism: 12, 18
- Pyrimidine synthesis: 12, 19
- Pentose and glucuronate interconversions: 11, 13
- Purine synthesis: 11, 10
- Histidine metabolism: 11, 12
- Purine catabolism: 10, 10
- Starch and sucrose metabolism: 10, 7
- Respiration: 10, 3
- Phenylalanine metabolism: 10, 14
- Thiamine metabolism: 9, 10
- Fructose and mannose metabolism: 9, 13
- Vitamin B6 metabolism: 8, 6
- Fatty acid oxidation: 8, 4
- Alanine and aspartate metabolism: 8, 12
- CoA synthesis: 7, 7
- Citric acid cycle: 7, 11
- Pyrimidine catabolism: 6, 5
- Glyoxylate and dicarboxylate metabolism: 6, 10
- Glutamate metabolism: 6, 13
- Urea cycle: 5, 6
- Propanoate metabolism: 4, 8
- Lysine metabolism: 4, 4
- Cholesterol metabolism: 4, 3
- Vitamin B2 metabolism: 4, 6
- Galactose metabolism: 4, 5
- Plant polysaccharide degradation: 4, 2
- Unassigned: 4, 5
- Beta-alanine metabolism: 3, 1
- Heme synthesis: 3, 3
- Nucleotide salvage pathway: 3, 2
- Tyrosine metabolism: 3, 7
- Glutathione metabolism: 2, 3
- Nucleotide sugar metabolism: 2, 2
- Lipopolysaccharide biosynthesis: 2, 3
- Tryptophan metabolism: 1, 1
- Ascorbate and aldarate metabolism: 1, 1
- Biotin metabolism: 1, 3
- Benzoate degradation: 1, 1
- tRNA Charging: 1, 1
- Tetrahydrobiopterin metabolism: 1, 1
- Miscellaneous: 1, 1
- Inositol phosphate metabolism: 1, 4
- Squalene and cholesterol synthesis: 1, 1
- Oxidative phosphorylation: 1, 1
- Lipoate metabolism: 1, 1
- Selenoamino acid metabolism: 1, 1
- ROS detoxification: 1, 1
- Sulfur metabolism: 1, 2
- Reactions with no subsystem: 1, 0